Tyrosine, Tryptophan, and Phenylalanine Metabolism in an organism or community that the file does not name
Subsystem of NP_bin_60_pep (JianfengLiu1/Biohydrogen_GEMs_iMeta), a genome-scale metabolic model of an organism or community that the file does not name. It holds 13 reactions and 11 genes.
The model file names no subsystems; reactions are grouped by the subsystem or pathway that their identifiers have in BiGG, VMH, KEGG or MetaCyc, so a group may be only a fragment of its pathway.

1. 3-deoxy-D-arabino-heptulosonate 7-phosphate synthetase (DDPA), EC 2.5.1.54
   D-Erythrose 4-phosphate + H2O + Phosphoenolpyruvate → 2-Dehydro-3-deoxy-D-arabino-heptonate 7-phosphate + Phosphate  (cytosol)
   Genes: NP_bin_60_GM000529

2. 3-dehydroquinate synthase (DHQS), EC 4.2.3.4
   2-Dehydro-3-deoxy-D-arabino-heptonate 7-phosphate → 3-Dehydroquinate + Phosphate  (cytosol)
   Genes: NP_bin_60_GM001315

3. 3-dehydroquinate dehydratase, irreversible (DHQTi), EC 4.2.1.10
   3-Dehydroquinate → 3-Dehydroshikimate + H2O  (cytosol)
   Genes: NP_bin_60_GM001274 or NP_bin_60_GM001780

4. Shikimate dehydrogenase (SHK3Dr), EC 1.1.1.25, 1.1.1.282
   3-Dehydroshikimate + H+ + Nicotinamide adenine dinucleotide phosphate - reduced ⇌ Nicotinamide adenine dinucleotide phosphate + Shikimate  (cytosol)
   Genes: NP_bin_60_GM000738

5. Shikimate kinase (SHKK), EC 2.7.1.71
   ATP + Shikimate → ADP + H+ + Shikimate 5-phosphate  (cytosol)

6. 3-phosphoshikimate 1-carboxyvinyltransferase (PSCVT), EC 2.5.1.19
   Phosphoenolpyruvate + Shikimate 5-phosphate ⇌ 5-O-(1-Carboxyvinyl)-3-phosphoshikimate + Phosphate  (cytosol)
   Genes: NP_bin_60_GM001314

7. Chorismate synthase (CHORS), EC 4.2.3.5
   5-O-(1-Carboxyvinyl)-3-phosphoshikimate → Chorismate + Phosphate  (cytosol)
   Genes: NP_bin_60_GM000713

8. Chorismate mutase (CHORM), EC 5.4.99.5
   Chorismate → Prephenate  (cytosol)
   Genes: NP_bin_60_GM000529

9. Prephenate dehydratase (PPNDH), EC 4.2.1.51, 4.2.1.91
   H+ + Prephenate → CO2 + H2O + Phenylpyruvate  (cytosol)

10. Phenylalanine transaminase (PHETA1), EC 2.6.1.1, 2.6.1.5, 2.6.1.57, 2.6.1.9
   2-Oxoglutarate + L-Phenylalanine ⇌ L-Glutamate + Phenylpyruvate  (cytosol)
   Genes: NP_bin_60_GM001076 or NP_bin_60_GM001410 or NP_bin_60_GM001602

11. Tyrosine transaminase (TYRTA), EC 2.6.1.1, 2.6.1.5, 2.6.1.57, 2.6.1.9
   2-Oxoglutarate + L-Tyrosine ⇌ 3-(4-Hydroxyphenyl)pyruvate + L-Glutamate  (cytosol)
   Genes: NP_bin_60_GM001076 or NP_bin_60_GM001410 or NP_bin_60_GM001602

12. Tyrosine transaminase  irreversible (TYRTAi), EC 2.6.1.1, 2.6.1.5, 2.6.1.57, 2.6.1.9
   3-(4-Hydroxyphenyl)pyruvate + L-Glutamate → 2-Oxoglutarate + L-Tyrosine  (cytosol)
   Genes: NP_bin_60_GM001410

13. Tryptophanase (L-tryptophan) (TRPAS2), EC 4.1.99.1
   H2O + L-Tryptophan ⇌ Indole + Ammonium + Pyruvate  (cytosol)
   Genes: NP_bin_60_GM000070